One subsystem of Path2Models BMID000000142760, a genome-scale metabolic model of Mycobacterium massiliense str. GO 06: 17 reactions and 53 genes.
The model assigns no subsystems; reactions are grouped by the KEGG pathway of their KEGG reaction, so a group may be only a fragment of its pathway. Arrows are two-way because the pipeline did not curate directions.

1. (S)-3-Hydroxybutanoyl-CoA hydro-lyase, EC 4.2.1.-, 4.2.1.116, 4.2.1.17, 4.2.1.55
   H2O + crotonoyl-CoA(4-) ⇌ (S)-3-hydroxybutanoyl-CoA(4-)  (intracellular)
   Genes: MYCMA_0313 or MYCMA_0437 or MYCMA_0508 or MYCMA_0569 or MYCMA_0628 or MYCMA_0630 or MYCMA_1496 or MYCMA_1711 or MYCMA_1847 or MYCMA_1864 or MYCMA_2134 or MYCMA_2135 or MYCMA_2318 or MYCMA_2535
   KEGG R03026

2. (S)-3-Hydroxybutanoyl-CoA:NAD+ oxidoreductase, EC 1.1.1.157, 1.1.1.211, 1.1.1.35
   H(+) + NADH(2-) + acetoacetyl-CoA(4-) ⇌ (S)-3-hydroxybutanoyl-CoA(4-) + NAD(+)  (intracellular)
   Genes: MYCMA_0437 or MYCMA_0402 or MYCMA_0466 or MYCMA_2279 or MYCMA_2487
   KEGG R01975

3. (S)-3-Hydroxybutanoyl-CoA 3-epimerase, EC 5.1.2.3
   (R)-3-hydroxybutanoyl-CoA(4-) ⇌ (S)-3-hydroxybutanoyl-CoA(4-)  (intracellular)
   Genes: MYCMA_0437
   KEGG R03276

4. (S)-3-Hydroxybutanoyl-CoA:NADP+ oxidoreductase, EC 1.1.1.157, 1.1.1.35
   H(+) + acetoacetyl-CoA(4-) + NADPH ⇌ (S)-3-hydroxybutanoyl-CoA(4-) + NADP(+)  (intracellular)
   Genes: MYCMA_0402 or MYCMA_0466 or MYCMA_2279 or MYCMA_2487 or MYCMA_0437
   KEGG R01976

5. Succinate-semialdehyde:NADP+ oxidoreductase, EC 1.2.1.16, 1.2.1.79
   2 H(+) + succinate(2-) + NADPH ⇌ 4-oxobutanoate + H2O + NADP(+)  (intracellular)
   Genes: MYCMA_1911 or MYCMA_2341 or MYCMA_2396 or MYCMA_2455
   KEGG R00714

6. Succinate-semialdehyde:NAD+ oxidoreductase, EC 1.2.1.16, 1.2.1.24
   2 H(+) + NADH(2-) + succinate(2-) ⇌ 4-oxobutanoate + H2O + NAD(+)  (intracellular)
   Genes: MYCMA_1911 or MYCMA_2341 or MYCMA_2396 or MYCMA_2455
   KEGG R00713

7. butanal:NAD+ oxidoreductase (CoA-acylating), EC 1.2.1.10, 1.2.1.57
   H(+) + NADH(2-) + butanoyl-CoA ⇌ butanal + CoA + NAD(+)  (intracellular)
   Genes: MYCMA_0325 or MYCMA_2428
   KEGG R01172

8. (R)-Malate:NAD+ oxidoreductase (decarboxylating), EC 1.1.1.83
   (R)-malate(2-) + NAD(+) ⇌ NADH(2-) + CO(2) + pyruvate  (intracellular)
   Genes: MYCMA_2456
   KEGG R00215

9. L-glutamate 1-carboxy-lyase (4-aminobutanoate-forming), EC 4.1.1.15, 4.1.1.19
   H(+) + L-glutamate ⇌ CO(2) + 4-aminobutanoate  (intracellular)
   Genes: MYCMA_2055
   KEGG R00261

10. 4-aminobutanoate:2-oxoglutarate aminotransferase, EC 2.6.1.19
   4-oxobutanoate + L-glutamate ⇌ 4-aminobutanoate + 2-oxoglutarate  (intracellular)
   Genes: MYCMA_2340 or MYCMA_2454
   KEGG R01648

11. 4-aminobutyrate transaminase (pyruvate dependent), EC 2.6.1.-, 2.6.1.96
   4-oxobutanoate + L-alanine zwitterion ⇌ 4-aminobutanoate + pyruvate  (intracellular)
   Genes: MYCMA_2340 or MYCMA_2454
   KEGG R10178

12. pyruvate:pyruvate acetaldehydetransferase (decarboxylating), EC 2.2.1.6, 4.1.3.18
   H(+) + 2 pyruvate ⇌ CO(2) + 2-acetyllactate  (intracellular)
   Genes: MYCMA_1144 or MYCMA_1829 or MYCMA_1830 or MYCMA_1910
   KEGG R00006, R00226

13. pyruvate:ferredoxin 2-oxidoreductase (CoA-acetylating), EC 1.2.7.-, 1.2.7.1
   H(+) + CO(2) + reduced ferredoxin + acetyl-CoA(4-) ⇌ CoA + oxidized ferredoxin + pyruvate  (intracellular)
   Genes: MYCMA_0456 or MYCMA_0457 or MYCMA_0458 or MYCMA_0459 or MYCMA_0974 or MYCMA_2009 or MYCMA_2301 or MYCMA_2660 or MYCMA_2661 or MYCMA_2662
   KEGG R01196

14. Acetyl-CoA:formate C-acetyltransferase, EC 1.97.1.4, 2.3.1.54
   CoA + pyruvate ⇌ acetyl-CoA(4-) + formate  (intracellular)
   Genes: MYCMA_0456 or MYCMA_0457 or MYCMA_0458 or MYCMA_0459 or MYCMA_0974 or MYCMA_2009 or MYCMA_2301 or MYCMA_2660 or MYCMA_2661 or MYCMA_2662
   KEGG R00212

15. Acetyl-CoA:acetyl-CoA C-acetyltransferase, EC 2.3.1.16, 2.3.1.9
   CoA + acetoacetyl-CoA(4-) ⇌ 2 acetyl-CoA(4-)  (intracellular)
   Genes: MYCMA_0309 or MYCMA_0318 or MYCMA_0436 or MYCMA_0634 or MYCMA_0790 or MYCMA_2468
   KEGG R00238

16. (S)-3-hydroxy-3-methylglutaryl-CoA acetoacetate-lyase (acetyl-CoA-forming), EC 4.1.3.4
   acetoacetate + acetyl-CoA(4-) ⇌ (3S)-3-hydroxy-3-methylglutaryl-CoA(5-)  (intracellular)
   Genes: MYCMA_2566
   KEGG R01360

17. Succinate:ubiquinone oxidoreductase, EC 1.3.5.1
   succinate(2-) + Ubiquinone ⇌ Ubiquinol + fumarate(2-)  (intracellular)
   Genes: MYCMA_2019 or MYCMA_2020 or MYCMA_2457 or MYCMA_2458
   KEGG R02164

Subsystem: Butanoate metabolism